Fatty acid metabolism in Chlamydomonas reinhardtii
Subsystem of model_merged_ori (HerbertYao/algal-pcFBA), a genome-scale metabolic model of Chlamydomonas reinhardtii. It holds 34 reactions and 16 genes.

- FAD [glyoxysome] + Palmitoyl-CoA (n-C16:0CoA) [glyoxysome] + 4.2735 enzyme_ACOA160OR -> FADH2 [glyoxysome] + trans-Hexadec-2-enoyl-CoA [glyoxysome] + 4.2735 enzyme_ACOA160OR_rev. Palmitoyl-CoA:oxygen 2-oxidoreductase (EC 1.3.3.6, 1.3.8.7, 1.3.8.8), encoded by Cre16.g687350 or Cre16.g689050 or Cre16.g695100 or Cre05.g232002 or Cre11.g467350 or Cre16.g675850.
- H2O [glyoxysome] + trans-Hexadec-2-enoyl-CoA [glyoxysome] + 4.2735 enzyme_ECOAH7 <-> (S)-3-Hydroxyhexadecanoyl-CoA [glyoxysome] + 4.2735 enzyme_ECOAH7_rev. (S)-3-Hydroxyhexadecanoyl-CoA hydro-lyase (EC 4.2.1.17, 4.2.1.74), encoded by Cre06.g308100.
- (S)-3-Hydroxyhexadecanoyl-CoA [glyoxysome] + NAD+ [glyoxysome] + 4.2735 enzyme_HACD7 <-> 3-Oxohexadecanoyl-CoA [glyoxysome] + H+ [glyoxysome] + NADH [glyoxysome] + 4.2735 enzyme_HACD7_rev. (S)-3-Hydroxyhexadecanoyl-CoA:NAD oxidoreductase (EC 1.1.1.211, 1.1.1.35), encoded by Cre16.g695050 or Cre06.g308100.
- 3-Oxohexadecanoyl-CoA [glyoxysome] + CoA [glyoxysome] + 4.2735 enzyme_ACACT7 <-> Acetyl-CoA [glyoxysome] + Tetradecanoyl-CoA (n-C14:0CoA) [glyoxysome] + 4.2735 enzyme_ACACT7_rev. myristoyl-CoA:acetylCoA C-myristoyltransferase, encoded by Cre17.g723650.
- Acetoacetyl-CoA [glyoxysome] + CoA [glyoxysome] + 4.2735 enzyme_ACACT1 <-> 2 Acetyl-CoA [glyoxysome] + 4.2735 enzyme_ACACT1_rev. Acetyl-CoA:acetyl-CoA C-acetyltransferase, encoded by Cre02.g146050.
- 3-Oxohexanoyl-CoA [glyoxysome] + CoA [glyoxysome] + 4.2735 enzyme_ACACT2 <-> Acetyl-CoA [glyoxysome] + Butanoyl-CoA [glyoxysome] + 4.2735 enzyme_ACACT2_rev. butanoyl-CoA:acetyl-CoA C-butanoyltransferase (EC 2.3.1.16, 2.3.1.9), encoded by Cre17.g723650 or Cre02.g146050.
- 3-Oxooctanoyl-CoA [glyoxysome] + CoA [glyoxysome] + 4.2735 enzyme_ACACT3 <-> Acetyl-CoA [glyoxysome] + Hexanoyl-CoA (n-C6:0CoA) [glyoxysome] + 4.2735 enzyme_ACACT3_rev. Hexanoyl-CoA:acetyl-CoA C-acyltransferase (EC 2.3.1.9), encoded by Cre17.g723650.
- 3-Oxodecanoyl-CoA [glyoxysome] + CoA [glyoxysome] + 4.2735 enzyme_ACACT4 <-> Acetyl-CoA [glyoxysome] + Octanoyl-CoA (n-C8:0CoA) [glyoxysome] + 4.2735 enzyme_ACACT4_rev. Octanoyl-CoA:acetyl-CoA C-acyltransferase, encoded by Cre17.g723650.
- 3-Oxododecanoyl-CoA [glyoxysome] + CoA [glyoxysome] + 4.2735 enzyme_ACACT5 <-> Acetyl-CoA [glyoxysome] + Decanoyl-CoA (n-C10:0CoA) [glyoxysome] + 4.2735 enzyme_ACACT5_rev. Decanoyl-CoA:acetyl-CoA C-acyltransferase, encoded by Cre17.g723650.
- 3-Oxotetradecanoyl-CoA [glyoxysome] + CoA [glyoxysome] + 4.2735 enzyme_ACACT6 <-> Acetyl-CoA [glyoxysome] + Dodecanoyl-CoA (n-C12:0CoA) [glyoxysome] + 4.2735 enzyme_ACACT6_rev. Lauroyl-CoA:acetyl-CoA C-acyltransferase, encoded by Cre17.g723650.
- Dodecanoyl-CoA (n-C12:0CoA) [glyoxysome] + FAD [glyoxysome] + 4.2735 enzyme_ACOA120OR -> trans-Dodec-2-enoyl-CoA [glyoxysome] + FADH2 [glyoxysome] + 4.2735 enzyme_ACOA120OR_rev. Lauroyl-CoA:(acceptor) 2,3-oxidoreductase (EC 1.3.3.6, 1.3.8.7, 1.3.8.8), encoded by Cre16.g687350 or Cre16.g689050 or Cre16.g695100 or Cre05.g232002 or Cre11.g467350 or Cre16.g675850.
- trans-Dodec-2-enoyl-CoA [glyoxysome] + H2O [glyoxysome] + 4.2735 enzyme_ECOAH5 <-> (S)-3-Hydroxydodecanoyl-CoA [glyoxysome] + 4.2735 enzyme_ECOAH5_rev. (S)-3-Hydroxydodecanoyl-CoA hydro-lyase (EC 4.2.1.17, 4.2.1.74), encoded by Cre06.g308100.
- (S)-3-Hydroxydodecanoyl-CoA [glyoxysome] + NAD+ [glyoxysome] + 4.2735 enzyme_HACD5 <-> 3-Oxododecanoyl-CoA [glyoxysome] + H+ [glyoxysome] + NADH [glyoxysome] + 4.2735 enzyme_HACD5_rev. (S)-3-hydroxydodecanoyl-CoA:NAD oxidoreductase (EC 1.1.1.211, 1.1.1.35), encoded by Cre16.g695050 or Cre06.g308100.
- Decanoyl-CoA (n-C10:0CoA) [glyoxysome] + FAD [glyoxysome] + 4.2735 enzyme_ACOA100OR -> trans-Dec-2-enoyl-CoA [glyoxysome] + FADH2 [glyoxysome] + 4.2735 enzyme_ACOA100OR_rev. Decanoyl-CoA:(acceptor) 2,3-oxidoreductase (EC 1.3.99.3), encoded by Cre16.g687350 or Cre16.g689050 or Cre16.g695100 or Cre05.g232002 or Cre11.g467350 or Cre16.g675850.
- trans-Dec-2-enoyl-CoA [glyoxysome] + H2O [glyoxysome] + 4.2735 enzyme_ECOAH4 <-> (S)-3-Hydroxydecanoyl-CoA [glyoxysome] + 4.2735 enzyme_ECOAH4_rev. (S)-Hydroxydecanoyl-CoA hydro-lyase (EC 4.2.1.17, 4.2.1.74), encoded by Cre06.g308100.
- (S)-3-Hydroxydecanoyl-CoA [glyoxysome] + NAD+ [glyoxysome] + 4.2735 enzyme_HACD4 <-> 3-Oxodecanoyl-CoA [glyoxysome] + H+ [glyoxysome] + NADH [glyoxysome] + 4.2735 enzyme_HACD4_rev. (S)-hydroxydecanoyl-CoA:NAD oxidoreductase (EC 1.1.1.211, 1.1.1.35), encoded by Cre16.g695050 or Cre06.g308100.
- FAD [glyoxysome] + Octanoyl-CoA (n-C8:0CoA) [glyoxysome] + 4.2735 enzyme_ACOA80OR -> FADH2 [glyoxysome] + trans-Oct-2-enoyl-CoA [glyoxysome] + 4.2735 enzyme_ACOA80OR_rev. Octanoyl-CoA:oxygen 2-oxidoreductase (EC 1.3.3.6, 1.3.8.7, 1.3.8.8), encoded by Cre16.g687350 or Cre16.g689050 or Cre16.g695100 or Cre05.g232002 or Cre11.g467350 or Cre16.g675850.
- H2O [glyoxysome] + trans-Oct-2-enoyl-CoA [glyoxysome] + 4.2735 enzyme_ECOAH3 <-> (S)-3-Hydroxyoctanoyl-CoA [glyoxysome] + 4.2735 enzyme_ECOAH3_rev. (S)-Hydroxyoctanoyl-CoA hydro-lyase (EC 4.2.1.17, 4.2.1.74), encoded by Cre06.g308100.
- (S)-3-Hydroxyoctanoyl-CoA [glyoxysome] + NAD+ [glyoxysome] + 4.2735 enzyme_HACD3 <-> 3-Oxooctanoyl-CoA [glyoxysome] + H+ [glyoxysome] + NADH [glyoxysome] + 4.2735 enzyme_HACD3_rev. (S)-hydroxyoctanoyl-CoA:NAD oxidoreductase (EC 1.1.1.211, 1.1.1.35), encoded by Cre16.g695050 or Cre06.g308100.
- FAD [glyoxysome] + Hexanoyl-CoA (n-C6:0CoA) [glyoxysome] + 4.2735 enzyme_ACOA60OR -> FADH2 [glyoxysome] + trans-Hex-2-enoyl-CoA [glyoxysome] + 4.2735 enzyme_ACOA60OR_rev. Hexanoyl-CoA:(acceptor) 2,3-oxidoreductase (EC 1.3.99.3), encoded by Cre16.g687350 or Cre16.g689050 or Cre16.g695100 or Cre05.g232002 or Cre11.g467350 or Cre16.g675850.
- H2O [glyoxysome] + trans-Hex-2-enoyl-CoA [glyoxysome] + 4.2735 enzyme_ECOAH2 <-> (S)-3-Hydroxyhexanoyl-CoA [glyoxysome] + 4.2735 enzyme_ECOAH2_rev. (S)-Hydroxyhexanoyl-CoA hydro-lyase (EC 4.2.1.17, 4.2.1.74), encoded by Cre06.g308100.
- (S)-3-Hydroxyhexanoyl-CoA [glyoxysome] + NAD+ [glyoxysome] + 4.2735 enzyme_HACD2 <-> 3-Oxohexanoyl-CoA [glyoxysome] + H+ [glyoxysome] + NADH [glyoxysome] + 4.2735 enzyme_HACD2_rev. (S)-hydroxyhexanoyl-CoA:NAD oxidoreductase (EC 1.1.1.211, 1.1.1.35), encoded by Cre16.g695050 or Cre06.g308100.
- Butanoyl-CoA [glyoxysome] + FAD [glyoxysome] + 4.2735 enzyme_ACOA40OR -> Crotonoyl-CoA [glyoxysome] + FADH2 [glyoxysome] + 4.2735 enzyme_ACOA40OR_rev. Butanoyl-CoA:oxygen 2-oxidoreductase (EC 1.3.3.6, 1.3.8.1, 1.3.8.7), encoded by Cre16.g687350 or Cre16.g689050 or Cre16.g695100 or Cre05.g232002 or Cre11.g467350 or Cre16.g675850.
- Crotonoyl-CoA [glyoxysome] + H2O [glyoxysome] + 4.2735 enzyme_ECOAH1 <-> (S)-3-Hydroxybutanoyl-CoA [glyoxysome] + 4.2735 enzyme_ECOAH1_rev. (S)-3-Hydroxybutanoyl-CoA hydro-lyase (EC 4.2.1.150, 4.2.1.17, 4.2.1.55), encoded by Cre06.g308100.
- (S)-3-Hydroxybutanoyl-CoA [glyoxysome] + NAD+ [glyoxysome] + 4.2735 enzyme_HACD1 <-> Acetoacetyl-CoA [glyoxysome] + H+ [glyoxysome] + NADH [glyoxysome] + 4.2735 enzyme_HACD1_rev. (S)-3-Hydroxybutanoyl-CoA:NAD oxidoreductase (EC 1.1.1.35), encoded by Cre16.g695050 or Cre06.g308100.
- FAD [glyoxysome] + Tetradecanoyl-CoA (n-C14:0CoA) [glyoxysome] + 4.2735 enzyme_ACOA140OR -> FADH2 [glyoxysome] + trans-Tetradec-2-enoyl-CoA [glyoxysome] + 4.2735 enzyme_ACOA140OR_rev. Tetradecanoyl-CoA:(acceptor) 2,3-oxidoreductase (EC 1.3.3.6, 1.3.8.7, 1.3.8.8), encoded by Cre16.g687350 or Cre16.g689050 or Cre16.g695100 or Cre05.g232002 or Cre11.g467350 or Cre16.g675850.
- H2O [glyoxysome] + trans-Tetradec-2-enoyl-CoA [glyoxysome] + 4.2735 enzyme_ECOAH6 <-> (S)-3-Hydroxytetradecanoyl-CoA [glyoxysome] + 4.2735 enzyme_ECOAH6_rev. (S)-3-Hydroxytetradecanoyl-CoA hydro-lyase (EC 4.2.1.17, 4.2.1.74), encoded by Cre06.g308100.
- (S)-3-Hydroxytetradecanoyl-CoA [glyoxysome] + NAD+ [glyoxysome] + 4.2735 enzyme_HACD6 <-> 3-Oxotetradecanoyl-CoA [glyoxysome] + H+ [glyoxysome] + NADH [glyoxysome] + 4.2735 enzyme_HACD6_rev. (S)-3-Hydroxytetradecanoyl-CoA:NAD oxidoreductase (EC 1.1.1.211, 1.1.1.35), encoded by Cre16.g695050 or Cre06.g308100.
- ATP [cytosol] + coniferonic acid (18:4(5Z,9Z,12Z,15Z)) [cytosol] + CoA [cytosol] + 4.2735 enzyme_CACOAL -> AMP [cytosol] + coniferonyl-coa [cytosol] + H+ [cytosol] + Diphosphate [cytosol] + 4.2735 enzyme_CACOAL_rev. Coniferonic acid:CoA ligase (AMP-forming), encoded by Cre12.g507400 or Cre13.g566650 or Cre03.g182050 or Cre03.g211745 or Cre13.g586000 or Cre12.g500715.
- ATP [cytosol] + CoA [cytosol] + Hexadecanoate (n-C16:0) [cytosol] + 4.2735 enzyme_FACOAL160 -> AMP [cytosol] + Palmitoyl-CoA (n-C16:0CoA) [cytosol] + Diphosphate [cytosol] + 4.2735 enzyme_FACOAL160_rev. Palmitate:CoA ligase (AMP-forming) (EC 6.2.1.3), encoded by Cre12.g507400 or Cre13.g566650 or Cre03.g182050 or Cre03.g211745 or Cre13.g586000 or Cre12.g500715.
- ATP [cytosol] + CoA [cytosol] + linoleic acid (all cis C18:2) n-6 [cytosol] + 4.2735 enzyme_LNLCCOAL -> AMP [cytosol] + linoleic coenzyme A [cytosol] + Diphosphate [cytosol] + 4.2735 enzyme_LNLCCOAL_rev. Linoleic acid:CoA ligase (AMP-forming), encoded by Cre12.g507400 or Cre13.g566650 or Cre03.g182050 or Cre03.g211745 or Cre13.g586000 or Cre12.g500715.
- ATP [cytosol] + CoA [cytosol] + alpha-Linolenic acid, C18:3, n-3 [cytosol] + 4.2735 enzyme_LNLNCACOAL -> AMP [cytosol] + alpha-Linolenoyl-CoA [cytosol] + Diphosphate [cytosol] + 4.2735 enzyme_LNLNCACOAL_rev. alpha-Linolenic acid:CoA ligase (AMP-forming), encoded by Cre12.g507400 or Cre13.g566650 or Cre03.g182050 or Cre03.g211745 or Cre13.g586000 or Cre12.g500715.
- ATP [cytosol] + CoA [cytosol] + gamma-linolenic acid [cytosol] + 4.2735 enzyme_LNLNCGCOAL -> AMP [cytosol] + gamma-linolenoyl-CoA [cytosol] + Diphosphate [cytosol] + 4.2735 enzyme_LNLNCGCOAL_rev. gamma-Linolenic acid:CoA ligase (AMP-forming), encoded by Cre12.g507400 or Cre13.g566650 or Cre03.g182050 or Cre03.g211745 or Cre13.g586000 or Cre12.g500715.
- ATP [cytosol] + CoA [cytosol] + pinolenic acid (18:3(5Z,9Z,12Z)) [cytosol] + 4.2735 enzyme_PACOAL -> AMP [cytosol] + pinolenyl-coa [cytosol] + Diphosphate [cytosol] + 4.2735 enzyme_PACOAL_rev. Pinolenic acid:CoA ligase (AMP-forming), encoded by Cre12.g507400 or Cre13.g566650 or Cre03.g182050 or Cre03.g211745 or Cre13.g586000 or Cre12.g500715.

Genes: Cre02.g146050, Cre17.g723650, Cre06.g308100, Cre16.g695050, Cre16.g687350, Cre16.g689050, Cre16.g695100, Cre05.g232002, Cre11.g467350, Cre16.g675850, Cre12.g507400, Cre13.g566650, Cre03.g182050, Cre03.g211745, Cre13.g586000, Cre12.g500715